One subsystem of Path2Models BMID000000140344, a genome-scale metabolic model of Anaplasma phagocytophilum (strain HZ): 8 reactions and 12 genes.
The model assigns no subsystems; reactions are grouped by the KEGG pathway of their KEGG reaction, so a group may be only a fragment of its pathway. Arrows are two-way because the pipeline did not curate directions.

- 3-phospho-D-glycerate <-> 2-phospho-D-glycerate in the intracellular. 2-Phospho-D-glycerate 2,3-phosphomutase (EC 5.4.2.1, 5.4.2.4), encoded by APH_0389 or MetaCyc_GHPM_388_MONOMER.
- H(+) + 4-phosphonato-L-aspartic acid(2-) + NADPH <-> L-aspartate 4-semialdehyde + NADP(+) + phosphate in the intracellular. L-Aspartate-4-semialdehyde:NADP+ oxidoreductase (phosphorylating) (EC 1.2.1.11), encoded by APH_1346 or MetaCyc_GHPM_1346_MONOMER.
- H(+) + NADH(2-) + lipoylprotein <-> dihydrolipoylprotein + NAD(+) in the intracellular. dihydrolipoylprotein:NAD+ oxidoreductase (EC 1.8.1.4), encoded by APH_0065 or APH_0393 or APH_1070.
- NH4(+) + dihydrolipoylprotein + (6R)-5,10-methylenetetrahydrofolate <-> (6S)-5,6,7,8-tetrahydrofolate + S(8)-aminomethyldihydrolipoylprotein in the intracellular. S-aminomethyldihydrolipoylprotein:(6S)-tetrahydrofolate aminomethyltransferase (ammonia-forming) (EC 2.1.2.10), encoded by APH_0154.
- (6R)-5,10-methylenetetrahydrofolate + H2O + glycine <-> L-serine + (6S)-5,6,7,8-tetrahydrofolate in the intracellular. 5,10-Methylenetetrahydrofolate:glycine hydroxymethyltransferase (EC 2.1.2.1), encoded by APH_0154 or MetaCyc_GHPM_154_MONOMER.
- H(+) + CMP + 3-sn-phosphatidyl-L-serine <-> a CDP-diacylglycerol + L-serine in the intracellular. CDP-diacylglycerol:L-serine 3-phosphatidyltransferase (EC 2.7.8.8), encoded by APH_0543 or MetaCyc_GHPM_543_MONOMER.
- L-serine + glyoxylate <-> glycine + 3-hydroxypyruvate in the intracellular. L-Serine:glyoxylate aminotransferase (EC 2.6.1.45), encoded by APH_0154.
- H(+) + glycine + succinyl-CoA(5-) <-> CoA + CO(2) + 5-aminolevulinate in the intracellular. succinyl-CoA:glycine C-succinyltransferase (decarboxylating) (EC 2.3.1.37), encoded by APH_1243.

Genes: APH_0389, MetaCyc_GHPM_388_MONOMER, APH_0154, MetaCyc_GHPM_154_MONOMER, APH_1346, MetaCyc_GHPM_1346_MONOMER, APH_1243, APH_0065, APH_0393, APH_1070, APH_0543, MetaCyc_GHPM_543_MONOMER

Subsystem: Glycine, serine and threonine metabolism